Folate biosynthesis in an organism or community that the file does not name
Subsystem of LF_bin_15_pep (JianfengLiu1/Biohydrogen_GEMs_iMeta), a genome-scale metabolic model of an organism or community that the file does not name. It holds 3 reactions and 3 genes.
The model file names no subsystems; reactions are grouped by the subsystem or pathway that their identifiers have in BiGG, VMH, KEGG or MetaCyc, so a group may be only a fragment of its pathway.

- Dihydroneopterin → 2 Amino 4 hydroxy 6 hydroxymethyl 7 8 dihydropteridine + Glycolaldehyde in the cytosol. Dihydroneopterin aldolase, encoded by LF_bin_15_GM000896 or LF_bin_15_GM000897.
- 2 Amino 4 hydroxy 6 hydroxymethyl 7 8 dihydropteridine + 4-Aminobenzoate → Dihydropteroate + H2O in the cytosol. Dihydropteroate synthase, encoded by LF_bin_15_GM000898.
- Chorismate + Ammonium → 4-amino-4-deoxychorismate + H2O in the cytosol. PABB (EC 2.6.1.85), no gene assigned.

Genes: LF_bin_15_GM000896, LF_bin_15_GM000897, LF_bin_15_GM000898